One subsystem of Saccharomyces cerevisiae S288c (NBISweden/workshop_omics_integration), a genome-scale metabolic model of Saccharomyces cerevisiae S288C: 10 reactions and 10 genes.

- 2 Hydroxybutyrate [extracellular space] + H+ [extracellular space] ⇌ 2 Hydroxybutyrate [cytosol] + H+ [cytosol]. 2 hydroxybutyrate cotransport with proton, no gene assigned.
- 2 Hydroxybutyrate + NAD+ ⇌ 2-Oxobutanoate + H+ + NADH in the cytosol. 2 HydroxybutyrateNAD oxidoreductase (EC 1.1.1.27), no gene assigned.
- ATP + H+ + Sulfate → Adenosine 5'-phosphosulfate + Diphosphate in the cytosol. Sulfate adenylyltransferase (EC 2.7.7.4), encoded by MET3 [YJR010W].
- Adenosine 5'-phosphosulfate + ATP → ADP + H+ + 3'-Phosphoadenylyl sulfate in the cytosol. Adenylyl-sulfate kinase (EC 2.7.1.25), encoded by MET14 [YKL001C].
- 3'-Phosphoadenylyl sulfate + Reduced thioredoxin → 2 H+ + Adenosine 3',5'-bisphosphate + Sulfite + Oxidized thioredoxin in the cytosol. Phosphoadenylyl-sulfate reductase (thioredoxin) (EC 1.8.4.8), encoded by (MET16 [YPR167C] and TRX1 [YLR043C]) or (MET16 [YPR167C] and TRX2 [YGR209C]).
- H2O + Adenosine 3',5'-bisphosphate → AMP + Phosphate in the cytosol. 3',5'-bisphosphate nucleotidase (EC 3.1.3.7, 3.1.3.97), encoded by MET22 [YOL064C].
- 3 H2O + Hydrogen sulfide + 3 NADP+ ⇌ 5 H+ + 3 NADPH + Sulfite in the cytosol. Sulfite reductase  NADPH2 (EC 1.8.1.2), encoded by MET10 [YFR030W] or MET5 [YJR137C].
- ADP + H+ + Sulfate ⇌ Adenosine 5'-phosphosulfate + Phosphate in the cytosol. Sulfate adenylyltransferase  ADP (EC 2.7.7.5), encoded by APA1 [YCL050C].
- Acetyl-CoA + L-Serine → O-Acetyl-L-serine + CoA in the cytosol. Serine O-acetyltransferase (EC 2.3.1.30), no gene assigned.
- O-Acetyl-L-serine + Hydrogen sulfide → Acetate + L-Cysteine + H+ in the cytosol. Cysteine synthase (EC 2.5.1.47, 2.5.1.65), encoded by MCY1 [YGR012W].

Genes: MET14, MET22, MCY1, MET16, TRX1, TRX2, MET3, APA1, MET10, MET5

Subsystem: Cysteine Metabolism